# Metabolic pathways - Juglans regia (English walnut) (part 2 of 14)
KEGG pathway jre01100
Organism: Juglans regia (English walnut) (Eukaryotes > Plants > Eudicots > Walnut family)
Genes are placed on KEGG's reference pathway by orthology. The organism may not use every step.

## N-glycan precursor biosynthesis (module M00055, complete in this genome)
Step 4: (GlcNAc)2 (Man)1 (PP-Dol)1 <=> (GlcNAc)2 (Man)2 (PP-Dol)1. GDP-D-mannose + G00003 <=> GDP + G00004 (R05973, EC 2.4.1.132). Catalysed by alpha-1,3/alpha-1,6-mannosyltransferase: 109012141.
Step 5: (GlcNAc)2 (Man)2 (PP-Dol)1 <=> (GlcNAc)2 (Man)3 (PP-Dol)1. GDP-D-mannose + G00004 <=> GDP + G00005 (R06238, EC 2.4.1.257). Catalysed by alpha-1,3/alpha-1,6-mannosyltransferase: 109012141.
Step 6: (GlcNAc)2 (Man)3 (PP-Dol)1 <=> (GlcNAc)2 (Man)4 (PP-Dol)1. G00005 + GDP-D-mannose <=> G10526 + GDP (R06127, EC 2.4.1.131). Catalysed by alpha-1,2-mannosyltransferase: 108991924.
Step 7: (GlcNAc)2 (Man)4 (PP-Dol)1 <=> (GlcNAc)2 (Man)5 (PP-Dol)1. G10526 + GDP-D-mannose <=> G00006 + GDP (R06128, EC 2.4.1.131). Catalysed by alpha-1,2-mannosyltransferase: 108991924.
Step 8: (GlcNAc)2 (Man)5 (PP-Dol)1 <=> (GlcNAc)2 (Man)6 (PP-Dol)1. Dolichyl phosphate D-mannose + G00006 <=> Dolichyl phosphate + G10595 (R06258, EC 2.4.1.258). Catalysed by alpha-1,3-mannosyltransferase: 109003856.
Step 9: (GlcNAc)2 (Man)6 (PP-Dol)1 <=> (GlcNAc)2 (Man)7 (PP-Dol)1. Dolichyl phosphate D-mannose + G10595 <=> Dolichyl phosphate + G10596 (R06259, EC 2.4.1.259). Catalysed by alpha-1,2-mannosyltransferase: 109012295.
Step 10: (GlcNAc)2 (Man)7 (PP-Dol)1 <=> (GlcNAc)2 (Man)8 (PP-Dol)1. Dolichyl phosphate D-mannose + G10596 <=> Dolichyl phosphate + G10597 (R06260, EC 2.4.1.260). Catalysed by alpha-1,6-mannosyltransferase: 109016718.
Step 11: (GlcNAc)2 (Man)8 (PP-Dol)1 <=> (GlcNAc)2 (Man)9 (PP-Dol)1. Dolichyl phosphate D-mannose + G10597 <=> Dolichyl phosphate + G00007 (R06261, EC 2.4.1.261). Catalysed by alpha-1,2-mannosyltransferase: 109012295.
Step 12: From the substrate of step 1: Dolichyl phosphate <=> Dolichyl beta-D-glucosyl phosphate. UDP-glucose + Dolichyl phosphate <=> UDP + Dolichyl beta-D-glucosyl phosphate (R01005, EC 2.4.1.117). Catalysed by dolichyl-phosphate beta-glucosyltransferase: 108979567, 108986356.
Step 13: Dolichyl beta-D-glucosyl phosphate + (GlcNAc)2 (Man)9 (PP-Dol)1 <=> (Glc)1 (GlcNAc)2 (Man)9 (PP-Dol)1. Dolichyl D-glucosyl phosphate + G00007 <=> Dolichyl phosphate + G10598 (R06262, EC 2.4.1.267). Catalysed by alpha-1,3-glucosyltransferase: 109007048, 109013415.
Step 14: (Glc)1 (GlcNAc)2 (Man)9 (PP-Dol)1 <=> (Glc)2 (GlcNAc)2 (Man)9 (PP-Dol)1. Dolichyl D-glucosyl phosphate + G10598 <=> Dolichyl phosphate + G10599 (R06263, EC 2.4.1.265). Catalysed by alpha-1,3-glucosyltransferase: 109002243.
Step 15: (Glc)2 (GlcNAc)2 (Man)9 (PP-Dol)1 <=> (Glc)3 (GlcNAc)2 (Man)9 (PP-Dol)1. Dolichyl D-glucosyl phosphate + G10599 <=> Dolichyl phosphate + G00008 (R06264, EC 2.4.1.256). Catalysed by alpha-1,2-glucosyltransferase: 108999020.

## Reductive pentose phosphate cycle (Calvin cycle) (module M00165, complete in this genome)
Step 1: CO2 + D-Ribulose 1,5-bisphosphate <=> 3-Phospho-D-glycerate. D-Ribulose 1,5-bisphosphate + CO2 + H2O <=> 2 3-Phospho-D-glycerate (R00024, EC 4.1.1.39). Catalysed by ribulose-bisphosphate carboxylase large chain: rbcL (26380801); ribulose-bisphosphate carboxylase small chain: 108981411, 108988192, 109017539.
Step 2: 3-Phospho-D-glycerate <=> 3-Phospho-D-glyceroyl phosphate. ATP + 3-Phospho-D-glycerate <=> ADP + 3-Phospho-D-glyceroyl phosphate (R01512, EC 2.7.2.3). Catalysed by phosphoglycerate kinase: 108990901, 109003587, 109011248, 109011250.
Step 3: 3-Phospho-D-glyceroyl phosphate <=> D-Glyceraldehyde 3-phosphate. D-Glyceraldehyde 3-phosphate + Orthophosphate + NAD+ <=> 3-Phospho-D-glyceroyl phosphate + NADH + H+ (R01061, EC 1.2.1.12). Catalysed by glyceraldehyde 3-phosphate dehydrogenase (phosphorylating): 108981337, 108982574, 109004608, 109010118, 109021727. Alternatively: D-Glyceraldehyde 3-phosphate + Orthophosphate + NADP+ <=> 3-Phospho-D-glyceroyl phosphate + NADPH + H+ (R01063, EC 1.2.1.13). Catalysed by glyceraldehyde-3-phosphate dehydrogenase (NADP+) (phosphorylating): 108997409, 109006695, 109011490, 109022238.
Step 4: D-Glyceraldehyde 3-phosphate <=> Glycerone phosphate (R01015, EC 5.3.1.1). Catalysed by triosephosphate isomerase (TIM): 108986375, 108993001, 108993359.
Step 5: D-Glyceraldehyde 3-phosphate + Glycerone phosphate <=> D-Fructose 1,6-bisphosphate. D-Fructose 1,6-bisphosphate <=> Glycerone phosphate + D-Glyceraldehyde 3-phosphate (R01068, EC 4.1.2.13). Catalysed by fructose-bisphosphate aldolase, class I: 108985009, 108994846, 109005150, 109006536, 109007785.
Step 6: D-Fructose 1,6-bisphosphate <=> D-Fructose 6-phosphate. D-Fructose 1,6-bisphosphate + H2O <=> D-Fructose 6-phosphate + Orthophosphate (R00762, EC 3.1.3.11). Catalysed by fructose-1,6-bisphosphatase I: 108983912, 108984216, 109002962, 109007069, 109013864.
Step 7: D-Fructose 6-phosphate + D-Glyceraldehyde 3-phosphate <=> D-Erythrose 4-phosphate + D-Xylulose 5-phosphate (R01067, EC 2.2.1.1). Catalysed by transketolase: 109011355, 109019027.
Step 8: D-Erythrose 4-phosphate + Glycerone phosphate <=> Sedoheptulose 1,7-bisphosphate. Sedoheptulose 1,7-bisphosphate <=> Glycerone phosphate + D-Erythrose 4-phosphate (R01829, EC 4.1.2.13). Catalysed by fructose-bisphosphate aldolase, class I: 108985009, 108994846, 109005150, 109006536, 109007785.
Step 9: From the product of step 7: D-Erythrose 4-phosphate + D-Fructose 6-phosphate <=> Sedoheptulose 7-phosphate + D-Glyceraldehyde 3-phosphate. Sedoheptulose 7-phosphate + D-Glyceraldehyde 3-phosphate <=> D-Erythrose 4-phosphate + D-Fructose 6-phosphate (R08575, EC 2.2.1.2). Catalysed by transaldolase: 108997328, 109006717, 109011398.
Step 10: From the product of step 8: Sedoheptulose 1,7-bisphosphate <=> Sedoheptulose 7-phosphate. Sedoheptulose 1,7-bisphosphate + H2O <=> Sedoheptulose 7-phosphate + Orthophosphate (R01845, EC 3.1.3.37). Catalysed by sedoheptulose-bisphosphatase: 108991877.
Step 11: Sedoheptulose 7-phosphate + D-Glyceraldehyde 3-phosphate <=> D-Ribose 5-phosphate + D-Xylulose 5-phosphate (R01641, EC 2.2.1.1). Catalysed by transketolase: 109011355, 109019027.
Step 12: D-Ribose 5-phosphate <=> D-Ribulose 5-phosphate (R01056, EC 5.3.1.6). Catalysed by ribose 5-phosphate isomerase A: 108981661, 108999587, 109007598, 109015116.
Step 13: From the product of step 11: D-Xylulose 5-phosphate <=> D-Ribulose 5-phosphate. D-Ribulose 5-phosphate <=> D-Xylulose 5-phosphate (R01529, EC 5.1.3.1). Catalysed by ribulose-phosphate 3-epimerase: 109012183, 109013305.
Step 14: D-Ribulose 5-phosphate <=> D-Ribulose 1,5-bisphosphate. ATP + D-Ribulose 5-phosphate <=> ADP + D-Ribulose 1,5-bisphosphate (R01523, EC 2.7.1.19). Catalysed by phosphoribulokinase: 109008315, 109014262.

## Monolignol biosynthesis, phenylalanine/tyrosine => monolignol (module M00039, complete in this genome)
Step 1: L-Phenylalanine <=> trans-Cinnamate. L-Phenylalanine <=> trans-Cinnamate + Ammonia (R00697, EC 4.3.1.24). Catalysed by phenylalanine ammonia-lyase: 108988497, 108995854, 108997102, 109008959, 109009407, 109017562, 109021248, 118349603, 118349731.
Step 2: trans-Cinnamate <=> 4-Coumarate. trans-Cinnamate + [Reduced NADPH---hemoprotein reductase] + Oxygen <=> 4-Coumarate + [Oxidized NADPH---hemoprotein reductase] + H2O (R02253, EC 1.14.14.91). Catalysed by trans-cinnamate 4-monooxygenase: 108993196, 108996947, 108996955, 109002391.
Step 3: New starting compound: L-Tyrosine <=> 4-Coumarate. Reaction R00737. No gene is listed for this step.
Step 4: 4-Coumarate <=> p-Coumaroyl-CoA. ATP + 4-Coumarate + CoA <=> AMP + Diphosphate + p-Coumaroyl-CoA (R01616, EC 6.2.1.12). Catalysed by 4-coumarate--CoA ligase: 108980442, 108982339, 108986343, 108986576, 108986577, 108988342, 108992542, 108998277, 108998878, 108998879, 108998911, 109003193, 109008312, 109020728.
Step 5: p-Coumaroyl-CoA <=> 4-Hydroxycinnamyl aldehyde. 4-Hydroxycinnamyl aldehyde + CoA + NADP+ <=> p-Coumaroyl-CoA + NADPH + H+ (R01615, EC 1.2.1.44). Catalysed by cinnamoyl-CoA reductase: 109010062, 109010995.
Step 6: 4-Hydroxycinnamyl aldehyde <=> 4-Coumaryl alcohol. 4-Hydroxycinnamyl aldehyde + NADPH + H+ <=> 4-Coumaryl alcohol + NADP+ (R07437, EC 1.1.1.195). Catalysed by cinnamyl-alcohol dehydrogenase: 108992460, 108992461, 108992462, 108992463, 108993676, 108994266, 108996320, 109014223, 109019241; cinnamyl-alcohol dehydrogenase: 108981442.
Step 7: From the product of step 4: p-Coumaroyl-CoA <=> 4-Coumaroylshikimate. p-Coumaroyl-CoA + Shikimate <=> CoA + 4-Coumaroylshikimate (R02416, EC 2.3.1.133). Catalysed by shikimate O-hydroxycinnamoyltransferase: 108979112, 108979504, 108979956, 108979957, 108979963, 108981731, 108981736, 108985317, 108985506, 108985508, 108988418, 108988419, 108988428, 108988430, 108988434, 108999688, 109005487, 109008231, 109009540, 109010986, 109020915, 118344177, 118349317.
Step 8: 4-Coumaroylshikimate <=> 5-O-Caffeoylshikimic acid. 4-Coumaroylshikimate + [Reduced NADPH---hemoprotein reductase] + Oxygen <=> 5-O-Caffeoylshikimic acid + [Oxidized NADPH---hemoprotein reductase] + H2O (R06582, EC 1.14.14.96). Catalysed by 5-O-(4-coumaroyl)-D-quinate 3'-monooxygenase: 109008126, 109008127, 109019007.
Step 9: 5-O-Caffeoylshikimic acid <=> Caffeoyl-CoA. 5-O-Caffeoylshikimic acid + CoA <=> Caffeoyl-CoA + Shikimate (R07433, EC 2.3.1.133). Catalysed by shikimate O-hydroxycinnamoyltransferase: 108979112, 108979504, 108979956, 108979957, 108979963, 108981731, 108981736, 108985317, 108985506, 108985508, 108988418, 108988419, 108988428, 108988430, 108988434, 108999688, 109005487, 109008231, 109009540, 109010986, 109020915, 118344177, 118349317.
Step 10: Caffeoyl-CoA <=> Feruloyl-CoA. S-Adenosyl-L-methionine + Caffeoyl-CoA <=> S-Adenosyl-L-homocysteine + Feruloyl-CoA (R01942, EC 2.1.1.104). Catalysed by caffeoyl-CoA O-methyltransferase: 108988942, 108989769, 108989770, 108999180.
Step 11: Feruloyl-CoA <=> Coniferyl aldehyde. Coniferyl aldehyde + CoA + NADP+ <=> Feruloyl-CoA + NADPH + H+ (R02193, EC 1.2.1.44). Catalysed by cinnamoyl-CoA reductase: 109010062, 109010995.
Step 12: Coniferyl aldehyde <=> Coniferyl alcohol. Coniferyl alcohol + NADP+ <=> Coniferyl aldehyde + NADPH + H+ (R02593, EC 1.1.1.195). Catalysed by cinnamyl-alcohol dehydrogenase: 108992460, 108992461, 108992462, 108992463, 108993676, 108994266, 108996320, 109014223, 109019241; cinnamyl-alcohol dehydrogenase: 108981442.
Step 13: From the product of step 11: Coniferyl aldehyde <=> 5-Hydroxyconiferaldehyde. Coniferyl aldehyde + NADPH + H+ + Oxygen <=> 5-Hydroxyconiferaldehyde + NADP+ + H2O (R06572, EC 1.14.13.-). Catalysed by ferulate-5-hydroxylase: 108992054, 109010690.
Step 14: 5-Hydroxyconiferaldehyde <=> Sinapoyl aldehyde. 5-Hydroxyconiferaldehyde + S-Adenosyl-L-methionine <=> Sinapoyl aldehyde + S-Adenosyl-L-homocysteine (R06576, EC 2.1.1.68). Catalysed by caffeic acid 3-O-methyltransferase / acetylserotonin O-methyltransferase / flavone 3'-O-methyltransferase: 108981438, 108984504, 108984894, 108988282, 108988354, 108996985, 108997950, 109001928, 109007527, 109016296, 109017756, 109019627, 109019628, 118343751.
Step 15: Sinapoyl aldehyde <=> Sinapyl alcohol. Sinapyl alcohol + NADP+ <=> Sinapoyl aldehyde + NADPH + H+ (R03918, EC 1.1.1.195). Catalysed by cinnamyl-alcohol dehydrogenase: 108992460, 108992461, 108992462, 108992463, 108993676, 108994266, 108996320, 109014223, 109019241; cinnamyl-alcohol dehydrogenase: 108981442.

## Tocopherol/tocotorienol biosynthesis, homogentisate + phytyl/geranylgeranyl-PP => tocopherol/tocotorienol (module M00112, complete in this genome)
Step 1: Phytyl diphosphate + Homogentisate <=> 2-Methyl-6-phytylquinol. Phytyl diphosphate + Homogentisate <=> 2-Methyl-6-phytylquinol + Diphosphate + CO2 (R07500, EC 2.5.1.115). Catalysed by homogentisate phytyltransferase / homogentisate geranylgeranyltransferase: 108980432, 109005530.
Step 2: 2-Methyl-6-phytylquinol <=> 2,3-Dimethyl-5-phytylquinol. 2-Methyl-6-phytylquinol + S-Adenosyl-L-methionine <=> 2,3-Dimethyl-5-phytylquinol + S-Adenosyl-L-homocysteine (R07501, EC 2.1.1.295). Catalysed by MPBQ/MSBQ methyltransferase: 108997758, 109005098, 109018791.
Step 3: 2,3-Dimethyl-5-phytylquinol <=> gamma-Tocopherol (R07502, EC 5.5.1.24). Catalysed by tocopherol cyclase: 109007374, 109009500.
Step 4: gamma-Tocopherol <=> alpha-Tocopherol. S-Adenosyl-L-methionine + gamma-Tocopherol <=> S-Adenosyl-L-homocysteine + alpha-Tocopherol (R07236, EC 2.1.1.95). Catalysed by tocopherol O-methyltransferase: 109003796.
Step 5: From the product of step 1: 2-Methyl-6-phytylquinol <=> delta-Tocopherol (R07503, EC 5.5.1.24). Catalysed by tocopherol cyclase: 109007374, 109009500.
Step 6: delta-Tocopherol <=> beta-Tocopherol. delta-Tocopherol + S-Adenosyl-L-methionine <=> beta-Tocopherol + S-Adenosyl-L-homocysteine (R07504, EC 2.1.1.95). Catalysed by tocopherol O-methyltransferase: 109003796.
Step 7: From the substrate of step 1: Geranylgeranyl diphosphate + Homogentisate <=> 6-Geranylgeranyl-2-methylbenzene-1,4-diol. Geranylgeranyl diphosphate + Homogentisate <=> Diphosphate + 6-Geranylgeranyl-2-methylbenzene-1,4-diol + CO2 (R10708, EC 2.5.1.116). Catalysed by homogentisate phytyltransferase / homogentisate geranylgeranyltransferase: 108980432, 109005530.
Step 8: 6-Geranylgeranyl-2-methylbenzene-1,4-diol <=> 6-Geranylgeranyl-2,3-dimethylbenzene-1,4-diol. S-Adenosyl-L-methionine + 6-Geranylgeranyl-2-methylbenzene-1,4-diol <=> S-Adenosyl-L-homocysteine + 6-Geranylgeranyl-2,3-dimethylbenzene-1,4-diol (R10710, EC 2.1.1.295). Catalysed by MPBQ/MSBQ methyltransferase: 108997758, 109005098, 109018791.
Step 9: 6-Geranylgeranyl-2,3-dimethylbenzene-1,4-diol <=> gamma-Tocotrienol. gamma-Tocotrienol <=> 6-Geranylgeranyl-2,3-dimethylbenzene-1,4-diol (R10624, EC 5.5.1.24). Catalysed by tocopherol cyclase: 109007374, 109009500.
Step 10: gamma-Tocotrienol <=> alpha-Tocotrienol. S-Adenosyl-L-methionine + gamma-Tocotrienol <=> S-Adenosyl-L-homocysteine + alpha-Tocotrienol (R10491, EC 2.1.1.95). Catalysed by tocopherol O-methyltransferase: 109003796.
Step 11: From the product of step 7: 6-Geranylgeranyl-2-methylbenzene-1,4-diol <=> delta-Tocotrienol. delta-Tocotrienol <=> 6-Geranylgeranyl-2-methylbenzene-1,4-diol (R10623, EC 5.5.1.24). Catalysed by tocopherol cyclase: 109007374, 109009500.
Step 12: delta-Tocotrienol <=> beta-Tocotrienol. S-Adenosyl-L-methionine + delta-Tocotrienol <=> S-Adenosyl-L-homocysteine + beta-Tocotrienol (R10492, EC 2.1.1.95). Catalysed by tocopherol O-methyltransferase: 109003796.

## Tetrahydrofolate biosynthesis, GTP => THF (module M00126, complete in this genome)
Step 1: GTP <=> Formamidopyrimidine nucleoside triphosphate. GTP + H2O <=> Formamidopyrimidine nucleoside triphosphate (R00428, EC 3.5.4.16). Catalysed by GTP cyclohydrolase IA: 109008526, 109012611.
Step 2: Formamidopyrimidine nucleoside triphosphate <=> 2,5-Diaminopyrimidine nucleoside triphosphate. Formamidopyrimidine nucleoside triphosphate + H2O <=> 2,5-Diaminopyrimidine nucleoside triphosphate + Formate (R05046, EC 3.5.4.16). Catalysed by GTP cyclohydrolase IA: 109008526, 109012611.
Step 3: 2,5-Diaminopyrimidine nucleoside triphosphate <=> 2,5-Diamino-6-(5'-triphosphoryl-3',4'-trihydroxy-2'-oxopentyl)-amino-4-oxopyrimidine (R05048, EC 3.5.4.16). Catalysed by GTP cyclohydrolase IA: 109008526, 109012611.
Step 4: 2,5-Diamino-6-(5'-triphosphoryl-3',4'-trihydroxy-2'-oxopentyl)-amino-4-oxopyrimidine <=> 7,8-Dihydroneopterin 3'-triphosphate. 7,8-Dihydroneopterin 3'-triphosphate + H2O <=> 2,5-Diamino-6-(5'-triphosphoryl-3',4'-trihydroxy-2'-oxopentyl)-amino-4-oxopyrimidine (R04639, EC 3.5.4.16). Catalysed by GTP cyclohydrolase IA: 109008526, 109012611.
Step 5: 7,8-Dihydroneopterin 3'-triphosphate <=> Dihydroneopterin phosphate. Reaction R04638. No gene is listed for this step.
Step 6: Dihydroneopterin phosphate <=> 7,8-Dihydroneopterin. Reaction R04621. No gene is listed for this step.
* Alternative to steps 5-6: 7,8-Dihydroneopterin 3'-triphosphate <=> 7,8-Dihydroneopterin. 7,8-Dihydroneopterin 3'-triphosphate + 3 H2O <=> 7,8-Dihydroneopterin + 3 Orthophosphate (R04620, EC 3.1.3.1). Catalysed by alkaline phosphatase D: 109007740.
Step 7: 7,8-Dihydroneopterin <=> 6-(Hydroxymethyl)-7,8-dihydropterin. 7,8-Dihydroneopterin <=> Glycolaldehyde + 6-(Hydroxymethyl)-7,8-dihydropterin (R03504, EC 4.1.2.25). Catalysed by 7,8-dihydroneopterin aldolase/epimerase/oxygenase: 109010211.
Step 8: 6-(Hydroxymethyl)-7,8-dihydropterin <=> 6-Hydroxymethyl-7,8-dihydropterin diphosphate. ATP + 6-(Hydroxymethyl)-7,8-dihydropterin <=> AMP + 6-Hydroxymethyl-7,8-dihydropterin diphosphate (R03503, EC 2.7.6.3). Catalysed by 2-amino-4-hydroxy-6-hydroxymethyldihydropteridine diphosphokinase / dihydropteroate synthase: 108989395.
Step 9: From the product of step 7: 6-(Hydroxymethyl)-7,8-dihydropterin <=> Dihydropteroate. 6-(Hydroxymethyl)-7,8-dihydropterin + 4-Aminobenzoate <=> Dihydropteroate + H2O (R03066, EC 2.5.1.15). Catalysed by 2-amino-4-hydroxy-6-hydroxymethyldihydropteridine diphosphokinase / dihydropteroate synthase: 108989395.
Step 10: From the product of step 8: 6-Hydroxymethyl-7,8-dihydropterin diphosphate <=> Dihydropteroate. 6-Hydroxymethyl-7,8-dihydropterin diphosphate + 4-Aminobenzoate <=> Diphosphate + Dihydropteroate (R03067, EC 2.5.1.15). Catalysed by 2-amino-4-hydroxy-6-hydroxymethyldihydropteridine diphosphokinase / dihydropteroate synthase: 108989395.
Step 11: Dihydropteroate <=> Dihydrofolate. ATP + Dihydropteroate + L-Glutamate <=> ADP + Orthophosphate + Dihydrofolate (R02237, EC 6.3.2.12, 6.3.2.17). Catalysed by folylpolyglutamate synthase: 108988400, 109008394, 109012010; dihydrofolate synthase: 109014167.
Step 12: Dihydrofolate <=> Tetrahydrofolate. Tetrahydrofolate + NAD+ <=> Dihydrofolate + NADH + H+ (R00936, EC 1.5.1.3). Catalysed by dihydrofolate reductase / thymidylate synthase: 108983433, 108986993, 108991352. Alternatively: Tetrahydrofolate + NADP+ <=> Dihydrofolate + NADPH + H+ (R00939, EC 1.5.1.3). Catalysed by dihydrofolate reductase / thymidylate synthase: 108983433, 108986993, 108991352.

## Pentose phosphate pathway (Pentose phosphate cycle) (module M00004, complete in this genome)
Step 1: beta-D-Glucose 6-phosphate <=> D-Glucono-1,5-lactone 6-phosphate. beta-D-Glucose 6-phosphate + NADP+ <=> D-Glucono-1,5-lactone 6-phosphate + NADPH + H+ (R02736, EC 1.1.1.363, 1.1.1.49). Catalysed by glucose-6-phosphate 1-dehydrogenase: 108982085, 108985468, 108987869, 109000733, 109003215, 109010115, 109019736. Alternatively: beta-D-Glucose 6-phosphate + NAD+ <=> D-Glucono-1,5-lactone 6-phosphate + NADH + H+ (R10907, EC 1.1.1.363). Catalysed by glucose-6-phosphate 1-dehydrogenase: 108982085, 108985468, 108987869, 109000733, 109003215, 109010115, 109019736.
Step 2: D-Glucono-1,5-lactone 6-phosphate <=> 6-Phospho-D-gluconate. D-Glucono-1,5-lactone 6-phosphate + H2O <=> 6-Phospho-D-gluconate (R02035, EC 3.1.1.31). Catalysed by 6-phosphogluconolactonase: 108986276, 108989396, 108989593, 109007547, 109014387.
Step 3: 6-Phospho-D-gluconate <=> D-Ribulose 5-phosphate. 6-Phospho-D-gluconate + NADP+ <=> D-Ribulose 5-phosphate + CO2 + NADPH + H+ (R01528, EC 1.1.1.44). Catalysed by 6-phosphogluconate dehydrogenase: 108988132, 108988183, 108989414, 108997435, 109005994. Alternatively: 6-Phospho-D-gluconate + NAD+ <=> D-Ribulose 5-phosphate + CO2 + NADH + H+ (R10221, EC 1.1.1.343). Catalysed by 6-phosphogluconate dehydrogenase: 108988132, 108988183, 108989414, 108997435, 109005994.
Step 4: D-Ribulose 5-phosphate <=> D-Xylulose 5-phosphate. Reaction R01529 (109012183, 109013305), as in step 13 of module M00165.
Step 5: From the product of step 3: D-Ribulose 5-phosphate <=> D-Ribose 5-phosphate. Reaction R01056 (108981661, 108999587, 109007598, 109015116), as in step 12 of module M00165.
Step 6: D-Ribose 5-phosphate + D-Xylulose 5-phosphate <=> Sedoheptulose 7-phosphate + D-Glyceraldehyde 3-phosphate. Reaction R01641 (109011355, 109019027), as in step 11 of module M00165.
Step 7: Sedoheptulose 7-phosphate + D-Glyceraldehyde 3-phosphate <=> D-Erythrose 4-phosphate + D-Fructose 6-phosphate. Reaction R08575 (108997328, 109006717, 109011398), as in step 9 of module M00165.
Step 8: D-Erythrose 4-phosphate + D-Xylulose 5-phosphate <=> D-Fructose 6-phosphate + D-Glyceraldehyde 3-phosphate. Reaction R01067 (109011355, 109019027), as in step 7 of module M00165.
Step 9: D-Fructose 6-phosphate <=> alpha-D-Glucose 6-phosphate. alpha-D-Glucose 6-phosphate <=> D-Fructose 6-phosphate (R13199, EC 5.3.1.9). Catalysed by glucose-6-phosphate isomerase: 108985058, 108995559.
Step 10: alpha-D-Glucose 6-phosphate <=> beta-D-Glucose 6-phosphate (R02739, EC 5.1.3.15, 5.3.1.9). Catalysed by glucose-6-phosphate 1-epimerase: 108979686, 108980559, 108986102, 108996475, 108997366, 108997562, 109004225; glucose-6-phosphate isomerase: 108985058, 108995559.

## Valine/isoleucine biosynthesis, pyruvate => valine / 2-oxobutanoate => isoleucine (module M00019, complete in this genome)
Step 1: Pyruvate <=> (S)-2-Acetolactate. (S)-2-Acetolactate + CO2 <=> 2 Pyruvate (R00226, EC 2.2.1.6). Catalysed by acetolactate synthase I/II/III large subunit: 108996161; acetolactate synthase I/III small subunit: 108991598, 108991601, 109013645, 109018841.
Step 2: (S)-2-Acetolactate <=> 3-Hydroxy-3-methyl-2-oxobutanoic acid (R05071, EC 1.1.1.86). Catalysed by ketol-acid reductoisomerase: 108982864, 109004440, 109005769.
Step 3: 3-Hydroxy-3-methyl-2-oxobutanoic acid => (R)-2,3-Dihydroxy-3-methylbutanoate. (R)-2,3-Dihydroxy-3-methylbutanoate + NADP+ <=> 3-Hydroxy-3-methyl-2-oxobutanoic acid + NADPH + H+ (R04440, EC 1.1.1.86). Catalysed by ketol-acid reductoisomerase: 108982864, 109004440, 109005769.
* Alternative to steps 2-3: (S)-2-Acetolactate => (R)-2,3-Dihydroxy-3-methylbutanoate. (R)-2,3-Dihydroxy-3-methylbutanoate + NADP+ <=> (S)-2-Acetolactate + NADPH + H+ (R04439, EC 1.1.1.86). Catalysed by ketol-acid reductoisomerase: 108982864, 109004440, 109005769.
Step 4: (R)-2,3-Dihydroxy-3-methylbutanoate <=> 3-Methyl-2-oxobutanoic acid. (R)-2,3-Dihydroxy-3-methylbutanoate <=> 3-Methyl-2-oxobutanoic acid + H2O (R04441, EC 4.2.1.9). Catalysed by dihydroxy-acid dehydratase: 108995890.
Step 5: 3-Methyl-2-oxobutanoic acid <=> L-Valine. L-Valine + 2-Oxoglutarate <=> 3-Methyl-2-oxobutanoic acid + L-Glutamate (R01214, EC 2.6.1.42). Catalysed by branched-chain amino acid aminotransferase: 109007327, 109010637, 109021870.
Step 6: New starting compound: 2-Oxobutanoate <=> (S)-2-Aceto-2-hydroxybutanoate. Pyruvate + 2-Oxobutanoate <=> (S)-2-Aceto-2-hydroxybutanoate + CO2 (R08648, EC 2.2.1.6). Catalysed by acetolactate synthase I/II/III large subunit: 108996161; acetolactate synthase I/III small subunit: 108991598, 108991601, 109013645, 109018841.
Step 7: (S)-2-Aceto-2-hydroxybutanoate <=> (R)-3-Hydroxy-3-methyl-2-oxopentanoate (R05069, EC 1.1.1.86). Catalysed by ketol-acid reductoisomerase: 108982864, 109004440, 109005769.
Step 8: (R)-3-Hydroxy-3-methyl-2-oxopentanoate => (R)-2,3-Dihydroxy-3-methylpentanoate. (R)-2,3-Dihydroxy-3-methylpentanoate + NADP+ <=> (R)-3-Hydroxy-3-methyl-2-oxopentanoate + NADPH + H+ (R05068, EC 1.1.1.86). Catalysed by ketol-acid reductoisomerase: 108982864, 109004440, 109005769.
Step 9: (R)-2,3-Dihydroxy-3-methylpentanoate <=> (S)-3-Methyl-2-oxopentanoic acid. (R)-2,3-Dihydroxy-3-methylpentanoate <=> (S)-3-Methyl-2-oxopentanoic acid + H2O (R05070, EC 4.2.1.9). Catalysed by dihydroxy-acid dehydratase: 108995890.
Step 10: (S)-3-Methyl-2-oxopentanoic acid <=> L-Isoleucine. L-Isoleucine + 2-Oxoglutarate <=> (S)-3-Methyl-2-oxopentanoic acid + L-Glutamate (R02199, EC 2.6.1.42). Catalysed by branched-chain amino acid aminotransferase: 109007327, 109010637, 109021870.

## Glycolysis (Embden-Meyerhof pathway), glucose => pyruvate (module M00001, complete in this genome)
Step 1: alpha-D-Glucose <=> alpha-D-Glucose 6-phosphate. ATP + alpha-D-Glucose <=> ADP + alpha-D-Glucose 6-phosphate (R01786, EC 2.7.1.1). Catalysed by hexokinase: 108987230, 108994655, 109000874, 109018000, 109021721.
Step 2: alpha-D-Glucose 6-phosphate <=> D-Fructose 6-phosphate. Reaction R13199 (108985058, 108995559), as in step 9 of module M00004.
Step 3: D-Fructose 6-phosphate <=> D-Fructose 1,6-bisphosphate. ATP + D-Fructose 6-phosphate <=> ADP + D-Fructose 1,6-bisphosphate (R00756, EC 2.7.1.11). Catalysed by 6-phosphofructokinase 1: 108991233, 108998278, 108998886, 109003634, 109003738, 109007871, 109009465, 109010220.
Step 4: D-Fructose 1,6-bisphosphate <=> Glycerone phosphate + D-Glyceraldehyde 3-phosphate. Reaction R01068 (108985009, 108994846, 109005150, 109006536, 109007785), as in step 5 of module M00165.
Step 5: Glycerone phosphate <=> D-Glyceraldehyde 3-phosphate. Reaction R01015 (108986375, 108993001, 108993359), as in step 4 of module M00165.
Step 6: D-Glyceraldehyde 3-phosphate <=> 3-Phospho-D-glyceroyl phosphate. Reaction R01061 (108981337, 108982574, 109004608, 109010118, 109021727), as in step 3 of module M00165. Alternatively: Reaction R01063 (108997409, 109006695, 109011490, 109022238), as in step 3 of module M00165.
Step 7: 3-Phospho-D-glyceroyl phosphate <=> 3-Phospho-D-glycerate. Reaction R01512 (108990901, 109003587, 109011248, 109011250), as in step 2 of module M00165.
Step 8: 3-Phospho-D-glycerate <=> 2-Phospho-D-glycerate. 2-Phospho-D-glycerate <=> 3-Phospho-D-glycerate (R01518, EC 5.4.2.11, 5.4.2.12). Catalysed by 2,3-bisphosphoglycerate-dependent phosphoglycerate mutase: 108997197, 109012462; 2,3-bisphosphoglycerate-independent phosphoglycerate mutase: 108990002; 2,3-bisphosphoglycerate-dependent phosphoglycerate mutase: 109018973, 109019842.
Step 9: 2-Phospho-D-glycerate <=> Phosphoenolpyruvate. 2-Phospho-D-glycerate <=> Phosphoenolpyruvate + H2O (R00658, EC 4.2.1.11). Catalysed by enolase 1/2/3: 108979161, 108979951, 109005160, 109007404.
Step 10: Phosphoenolpyruvate <=> Pyruvate. ATP + Pyruvate <=> ADP + Phosphoenolpyruvate (R00200, EC 2.7.1.40). Catalysed by pyruvate kinase: 108979677, 108989469, 108992385, 109001918, 109002762, 109002958, 109005102, 109007410, 109009364, 109009682, 109010859, 109014376, 109020107.

## Lycopene biosynthesis, geranylgeranyl-PP => lycopene (module M00097, complete in this genome)
Step 1: Geranylgeranyl diphosphate <=> Prephytoene diphosphate. 2 Geranylgeranyl diphosphate <=> Diphosphate + Prephytoene diphosphate (R02065, EC 2.5.1.32). Catalysed by 15-cis-phytoene synthase: 108981322, 108982408, 108988182, 109001632.
Step 2: Prephytoene diphosphate <=> 15-cis-Phytoene. Prephytoene diphosphate <=> Diphosphate + 15-cis-Phytoene (R04218, EC 2.5.1.32). Catalysed by 15-cis-phytoene synthase: 108981322, 108982408, 108988182, 109001632.
Step 3: 15-cis-Phytoene <=> 15,9'-dicis-Phytofluene. 15-cis-Phytoene + Plastoquinone <=> 15,9'-dicis-Phytofluene + Plastoquinol (R09653, EC 1.3.5.5). Catalysed by 15-cis-phytoene desaturase: 108996675.
Step 4: 15,9'-dicis-Phytofluene <=> 9,15,9'-tricis-zeta-Carotene. 15,9'-dicis-Phytofluene + Plastoquinone <=> 9,15,9'-tricis-zeta-Carotene + Plastoquinol (R09654, EC 1.3.5.5). Catalysed by 15-cis-phytoene desaturase: 108996675.
Step 5: 9,15,9'-tricis-zeta-Carotene <=> 9,9'-dicis-zeta-Carotene (R09655, EC 5.2.1.12). Catalysed by zeta-carotene isomerase: 108996307.
Step 6: 9,9'-dicis-zeta-Carotene <=> 7,9,9'-tricis-Neurosporene. 9,9'-dicis-zeta-Carotene + Quinone <=> 7,9,9'-tricis-Neurosporene + Hydroquinone (R09656, EC 1.3.5.6). Catalysed by zeta-carotene desaturase: 109009708.
Step 7: 7,9,9'-tricis-Neurosporene <=> 7,9,7',9'-tetracis-Lycopene. 7,9,9'-tricis-Neurosporene + Quinone <=> 7,9,7',9'-tetracis-Lycopene + Hydroquinone (R09658, EC 1.3.5.6). Catalysed by zeta-carotene desaturase: 109009708.
Step 8: 7,9,7',9'-tetracis-Lycopene <=> Lycopene (R07512, EC 5.2.1.13). Catalysed by prolycopene isomerase: 109011895.
Step 9: From the product of step 2: 15-cis-Phytoene <=> all-trans-Phytofluene. Reaction R09692. No gene is listed for this step.
Step 10: all-trans-Phytofluene <=> all-trans-zeta-Carotene. all-trans-Phytofluene + Acceptor <=> all-trans-zeta-Carotene + Reduced acceptor (R04787, EC 1.3.5.5). Catalysed by 15-cis-phytoene desaturase: 108996675.
Step 11: all-trans-zeta-Carotene <=> all-trans-Neurosporene. all-trans-zeta-Carotene + Reduced acceptor + Oxygen <=> all-trans-Neurosporene + 2 H2O + Acceptor (R04798, EC 1.3.5.6). Catalysed by zeta-carotene desaturase: 109009708.
Step 12: all-trans-Neurosporene <=> Lycopene. all-trans-Neurosporene + Reduced acceptor + Oxygen <=> Lycopene + Acceptor + 2 H2O (R04800, EC 1.3.5.6). Catalysed by zeta-carotene desaturase: 109009708.

## Photorespiration (module M00532, complete in this genome)
Step 1: D-Ribulose 1,5-bisphosphate <=> 2-Phosphoglycolate + 3-Phospho-D-glycerate. D-Ribulose 1,5-bisphosphate + Oxygen <=> 3-Phospho-D-glycerate + 2-Phosphoglycolate (R03140, EC 4.1.1.39). Catalysed by ribulose-bisphosphate carboxylase large chain: rbcL; ribulose-bisphosphate carboxylase small chain: 108981411, 108988192, 109017539.
Step 2: 2-Phosphoglycolate <=> Glycolate. 2-Phosphoglycolate + H2O <=> Glycolate + Orthophosphate (R01334, EC 3.1.3.18). Catalysed by phosphoglycolate phosphatase: 108996570, 109005470.
